One subsystem of ecModel_batch (SysBioChalmers/EnzymeConstrained_humanModels), a genome-scale metabolic model of Homo sapiens: 108 reactions and 32 genes.

1. (arm)
   H+ + linoleoyl-CoA + NADPH + O2 -> pmet_HMR_2368  (cytosol)
   Genes: FADS2 or FADS1 or FADS3

2. (No1)
   0.0073409 prot_O95864 [extracellular] + pmet_HMR_2368 [cytosol] -> gamma-linolenoyl-CoA [cytosol] + 2 H2O [cytosol] + NADP+ [cytosol]
   Genes: FADS2

3. (arm)
   gamma-linolenoyl-CoA + H+ + malonyl-CoA -> pmet_HMR_2371  (cytosol)
   Genes: ELOVL5 or ELOVL1 or ELOVL7 or ELOVL6 or ELOVL2

4. (No1)
   0.00010288 prot_Q9NYP7 [extracellular] + pmet_HMR_2371 [cytosol] -> 3-oxo-dihomo-gamma-linolenoyl-CoA [cytosol] + CO2 [cytosol] + CoA [cytosol]
   Genes: ELOVL5

5. HMR 2374
   3-oxo-dihomo-gamma-linolenoyl-CoA + H+ + NADPH -> 3(S)-hydroxy-dihomo-gamma-linolenoyl-CoA + NADP+  (cytosol)

6. HMR 2376
   3(S)-hydroxy-dihomo-gamma-linolenoyl-CoA -> H2O + trans-2-cis,cis,cis-8,11,14-eicosatetraenoyl-CoA  (cytosol)

7. (No1)
   H+ [cytosol] + NADPH [cytosol] + trans-2-cis,cis,cis-8,11,14-eicosatetraenoyl-CoA [cytosol] + 0.0016244 prot_Q9NZ01 [extracellular] -> dihomo-gamma-linolenoyl-CoA [cytosol] + NADP+ [cytosol]
   Genes: TECR

8. (arm)
   dihomo-gamma-linolenoyl-CoA + H+ + NADPH + O2 -> pmet_HMR_2380  (cytosol)
   Genes: FADS2 or FADS1 or FADS3

9. (No1)
   0.0073409 prot_O95864 [extracellular] + pmet_HMR_2380 [cytosol] -> arachidonyl-CoA [cytosol] + 2 H2O [cytosol] + NADP+ [cytosol]
   Genes: FADS2

10. (arm)
   arachidonyl-CoA + H+ + malonyl-CoA -> pmet_HMR_2383  (cytosol)
   Genes: ELOVL5 or ELOVL1 or ELOVL7 or ELOVL6 or ELOVL2

11. (No1)
   0.00010288 prot_Q9NYP7 [extracellular] + pmet_HMR_2383 [cytosol] -> 3-oxo-docosa-7,10,13,16-all-cis-tetraenoyl-CoA [cytosol] + CO2 [cytosol] + CoA [cytosol]
   Genes: ELOVL5

12. (No1)
   3-oxo-docosa-7,10,13,16-all-cis-tetraenoyl-CoA [cytosol] + H+ [cytosol] + NADPH [cytosol] + 4.7893e-05 prot_Q53GQ0 [extracellular] -> 3(S)-hydroxy-docosa-7,10,13,16-all-cis-tetraenoyl-CoA [cytosol] + NADP+ [cytosol]
   Genes: HSD17B12

13. (arm)
   3(S)-hydroxy-docosa-7,10,13,16-all-cis-tetraenoyl-CoA -> pmet_HMR_2389  (cytosol)
   Genes: HACD3 or HIGD2A or HACD1 or HACD2

14. (No1)
   6.6138e-11 prot_Q9P035 [extracellular] + pmet_HMR_2389 [cytosol] -> (2E,7Z,10Z,13Z,16Z)-docosapentaenoyl-CoA [cytosol] + H2O [cytosol]
   Genes: HACD3

15. (No2)
   6.6138e-11 prot_Q9BW72 [extracellular] + pmet_HMR_2389 [cytosol] -> (2E,7Z,10Z,13Z,16Z)-docosapentaenoyl-CoA [cytosol] + H2O [cytosol]
   Genes: HIGD2A

16. (No3)
   6.6138e-11 prot_B0YJ81 [extracellular] + pmet_HMR_2389 [cytosol] -> (2E,7Z,10Z,13Z,16Z)-docosapentaenoyl-CoA [cytosol] + H2O [cytosol]
   Genes: HACD1

17. (No4)
   6.6138e-11 prot_Q6Y1H2 [extracellular] + pmet_HMR_2389 [cytosol] -> (2E,7Z,10Z,13Z,16Z)-docosapentaenoyl-CoA [cytosol] + H2O [cytosol]
   Genes: HACD2

18. (No2)
   0.00010288 prot_Q9BW60 [extracellular] + pmet_HMR_2383 [cytosol] -> 3-oxo-docosa-7,10,13,16-all-cis-tetraenoyl-CoA [cytosol] + CO2 [cytosol] + CoA [cytosol]
   Genes: ELOVL1

19. (No3)
   0.00010288 prot_A1L3X0 [extracellular] + pmet_HMR_2383 [cytosol] -> 3-oxo-docosa-7,10,13,16-all-cis-tetraenoyl-CoA [cytosol] + CO2 [cytosol] + CoA [cytosol]
   Genes: ELOVL7

20. (No4)
   0.00010288 prot_Q9H5J4 [extracellular] + pmet_HMR_2383 [cytosol] -> 3-oxo-docosa-7,10,13,16-all-cis-tetraenoyl-CoA [cytosol] + CO2 [cytosol] + CoA [cytosol]
   Genes: ELOVL6

21. (No5)
   0.00010288 prot_Q9NXB9 [extracellular] + pmet_HMR_2383 [cytosol] -> 3-oxo-docosa-7,10,13,16-all-cis-tetraenoyl-CoA [cytosol] + CO2 [cytosol] + CoA [cytosol]
   Genes: ELOVL2

22. (No2)
   0.00079365 prot_O60427 [extracellular] + pmet_HMR_2380 [cytosol] -> arachidonyl-CoA [cytosol] + 2 H2O [cytosol] + NADP+ [cytosol]
   Genes: FADS1

23. (No3)
   0.00079365 prot_Q9Y5Q0 [extracellular] + pmet_HMR_2380 [cytosol] -> arachidonyl-CoA [cytosol] + 2 H2O [cytosol] + NADP+ [cytosol]
   Genes: FADS3

24. (arm)
   dihomo-gamma-linolenoyl-CoA + H+ + malonyl-CoA -> pmet_HMR_2415  (cytosol)
   Genes: ELOVL5 or ELOVL1 or ELOVL7 or ELOVL6 or ELOVL2

25. (No1)
   0.00010288 prot_Q9NYP7 [extracellular] + pmet_HMR_2415 [cytosol] -> 3-oxo-docosa-cis,cis,cis-10,13,16-trienoyl-CoA [cytosol] + CO2 [cytosol] + CoA [cytosol]
   Genes: ELOVL5

26. (No1)
   3-oxo-docosa-cis,cis,cis-10,13,16-trienoyl-CoA [cytosol] + H+ [cytosol] + NADPH [cytosol] + 4.7893e-05 prot_Q53GQ0 [extracellular] -> 3(S)-hydroxy-10,13,16-all-cis-docosatrienoyl-CoA [cytosol] + NADP+ [cytosol]
   Genes: HSD17B12

27. (arm)
   3(S)-hydroxy-10,13,16-all-cis-docosatrienoyl-CoA -> pmet_HMR_2419  (cytosol)
   Genes: HACD3 or HIGD2A or HACD1 or HACD2

28. (No1)
   6.6138e-11 prot_Q9P035 [extracellular] + pmet_HMR_2419 [cytosol] -> H2O [cytosol] + trans,cis,cis,cis-2,10,13,16-docosatetraenoyl-CoA [cytosol]
   Genes: HACD3

29. (No1)
   H+ [cytosol] + NADPH [cytosol] + trans,cis,cis,cis-2,10,13,16-docosatetraenoyl-CoA [cytosol] + 0.0016244 prot_Q9NZ01 [extracellular] -> 10,13,16-docosatrienoyl-CoA [cytosol] + NADP+ [cytosol]
   Genes: TECR

30. (No2)
   6.6138e-11 prot_Q9BW72 [extracellular] + pmet_HMR_2419 [cytosol] -> H2O [cytosol] + trans,cis,cis,cis-2,10,13,16-docosatetraenoyl-CoA [cytosol]
   Genes: HIGD2A

31. (No3)
   6.6138e-11 prot_B0YJ81 [extracellular] + pmet_HMR_2419 [cytosol] -> H2O [cytosol] + trans,cis,cis,cis-2,10,13,16-docosatetraenoyl-CoA [cytosol]
   Genes: HACD1

32. (No4)
   6.6138e-11 prot_Q6Y1H2 [extracellular] + pmet_HMR_2419 [cytosol] -> H2O [cytosol] + trans,cis,cis,cis-2,10,13,16-docosatetraenoyl-CoA [cytosol]
   Genes: HACD2

33. (No2)
   0.00010288 prot_Q9BW60 [extracellular] + pmet_HMR_2415 [cytosol] -> 3-oxo-docosa-cis,cis,cis-10,13,16-trienoyl-CoA [cytosol] + CO2 [cytosol] + CoA [cytosol]
   Genes: ELOVL1

34. (No3)
   0.00010288 prot_A1L3X0 [extracellular] + pmet_HMR_2415 [cytosol] -> 3-oxo-docosa-cis,cis,cis-10,13,16-trienoyl-CoA [cytosol] + CO2 [cytosol] + CoA [cytosol]
   Genes: ELOVL7

35. (No4)
   0.00010288 prot_Q9H5J4 [extracellular] + pmet_HMR_2415 [cytosol] -> 3-oxo-docosa-cis,cis,cis-10,13,16-trienoyl-CoA [cytosol] + CO2 [cytosol] + CoA [cytosol]
   Genes: ELOVL6

36. (No5)
   0.00010288 prot_Q9NXB9 [extracellular] + pmet_HMR_2415 [cytosol] -> 3-oxo-docosa-cis,cis,cis-10,13,16-trienoyl-CoA [cytosol] + CO2 [cytosol] + CoA [cytosol]
   Genes: ELOVL2

37. (No2)
   0.00010288 prot_Q9BW60 [extracellular] + pmet_HMR_2371 [cytosol] -> 3-oxo-dihomo-gamma-linolenoyl-CoA [cytosol] + CO2 [cytosol] + CoA [cytosol]
   Genes: ELOVL1

38. (No3)
   0.00010288 prot_A1L3X0 [extracellular] + pmet_HMR_2371 [cytosol] -> 3-oxo-dihomo-gamma-linolenoyl-CoA [cytosol] + CO2 [cytosol] + CoA [cytosol]
   Genes: ELOVL7

39. (No4)
   0.00010288 prot_Q9H5J4 [extracellular] + pmet_HMR_2371 [cytosol] -> 3-oxo-dihomo-gamma-linolenoyl-CoA [cytosol] + CO2 [cytosol] + CoA [cytosol]
   Genes: ELOVL6

40. (No5)
   0.00010288 prot_Q9NXB9 [extracellular] + pmet_HMR_2371 [cytosol] -> 3-oxo-dihomo-gamma-linolenoyl-CoA [cytosol] + CO2 [cytosol] + CoA [cytosol]
   Genes: ELOVL2

41. (No2)
   0.00079365 prot_O60427 [extracellular] + pmet_HMR_2368 [cytosol] -> gamma-linolenoyl-CoA [cytosol] + 2 H2O [cytosol] + NADP+ [cytosol]
   Genes: FADS1

42. (No3)
   0.00079365 prot_Q9Y5Q0 [extracellular] + pmet_HMR_2368 [cytosol] -> gamma-linolenoyl-CoA [cytosol] + 2 H2O [cytosol] + NADP+ [cytosol]
   Genes: FADS3

43. (arm)
   (7Z,10Z,13Z,16Z)-docosatetraenoyl-CoA + H+ + malonyl-CoA -> pmet_HMR_2395  (cytosol)
   Genes: ELOVL5 or ELOVL1 or ELOVL7 or ELOVL6 or ELOVL2

44. (No1)
   0.00010288 prot_Q9NYP7 [extracellular] + pmet_HMR_2395 [cytosol] -> 3-oxo-tetracosa-9,12,15,18-all-cis-tetraenoyl-CoA [cytosol] + CO2 [cytosol] + CoA [cytosol]
   Genes: ELOVL5

45. (No1)
   3-oxo-tetracosa-9,12,15,18-all-cis-tetraenoyl-CoA [cytosol] + H+ [cytosol] + NADPH [cytosol] + 4.7893e-05 prot_Q53GQ0 [extracellular] -> 3(S)-hydroxy-tetracosa-12,15,18,21-all-cis-tetraenoyl-CoA [cytosol] + NADP+ [cytosol]
   Genes: HSD17B12

46. (arm)
   3(S)-hydroxy-tetracosa-12,15,18,21-all-cis-tetraenoyl-CoA -> pmet_HMR_2399  (cytosol)
   Genes: HACD3 or HIGD2A or HACD1 or HACD2

47. (No1)
   6.6138e-11 prot_Q9P035 [extracellular] + pmet_HMR_2399 [cytosol] -> 2-trans-9,12,15,18-all-cis-tetracosapentaenoyl-CoA [cytosol] + H2O [cytosol]
   Genes: HACD3

48. (No1)
   2-trans-9,12,15,18-all-cis-tetracosapentaenoyl-CoA [cytosol] + H+ [cytosol] + NADPH [cytosol] + 0.0016244 prot_Q9NZ01 [extracellular] -> (9Z,12Z,15Z,18Z)-tetracosatetraenoyl-CoA [cytosol] + NADP+ [cytosol]
   Genes: TECR

49. HMR 2403
   (9Z,12Z,15Z,18Z)-tetracosatetraenoyl-CoA + H+ + NADPH + O2 -> (6Z,9Z,12Z,15Z,18Z)-tetracosapentaenoyl-CoA + 2 H2O + NADP+  (cytosol)

50. (No2)
   6.6138e-11 prot_Q9BW72 [extracellular] + pmet_HMR_2399 [cytosol] -> 2-trans-9,12,15,18-all-cis-tetracosapentaenoyl-CoA [cytosol] + H2O [cytosol]
   Genes: HIGD2A

51. (No3)
   6.6138e-11 prot_B0YJ81 [extracellular] + pmet_HMR_2399 [cytosol] -> 2-trans-9,12,15,18-all-cis-tetracosapentaenoyl-CoA [cytosol] + H2O [cytosol]
   Genes: HACD1

52. (No4)
   6.6138e-11 prot_Q6Y1H2 [extracellular] + pmet_HMR_2399 [cytosol] -> 2-trans-9,12,15,18-all-cis-tetracosapentaenoyl-CoA [cytosol] + H2O [cytosol]
   Genes: HACD2

53. (No2)
   0.00010288 prot_Q9BW60 [extracellular] + pmet_HMR_2395 [cytosol] -> 3-oxo-tetracosa-9,12,15,18-all-cis-tetraenoyl-CoA [cytosol] + CO2 [cytosol] + CoA [cytosol]
   Genes: ELOVL1

54. (No3)
   0.00010288 prot_A1L3X0 [extracellular] + pmet_HMR_2395 [cytosol] -> 3-oxo-tetracosa-9,12,15,18-all-cis-tetraenoyl-CoA [cytosol] + CO2 [cytosol] + CoA [cytosol]
   Genes: ELOVL7

55. (No4)
   0.00010288 prot_Q9H5J4 [extracellular] + pmet_HMR_2395 [cytosol] -> 3-oxo-tetracosa-9,12,15,18-all-cis-tetraenoyl-CoA [cytosol] + CO2 [cytosol] + CoA [cytosol]
   Genes: ELOVL6

56. (No5)
   0.00010288 prot_Q9NXB9 [extracellular] + pmet_HMR_2395 [cytosol] -> 3-oxo-tetracosa-9,12,15,18-all-cis-tetraenoyl-CoA [cytosol] + CO2 [cytosol] + CoA [cytosol]
   Genes: ELOVL2

57. (arm)
   (6Z,9Z,12Z,15Z,18Z)-tetracosapentaenoyl-CoA + O2 -> pmet_HMR_2408  (peroxisome)
   Genes: ACOX3 or ACOX1

58. (No1)
   12.8601 prot_O15254 [extracellular] + pmet_HMR_2408 [peroxisome] -> H2O2 [peroxisome] + trans-2-all-cis-6,9,12,15,18-tetracosahexaenoyl-CoA [peroxisome]
   Genes: ACOX3

59. (No2)
   12.8601 prot_Q15067 [extracellular] + pmet_HMR_2408 [peroxisome] -> H2O2 [peroxisome] + trans-2-all-cis-6,9,12,15,18-tetracosahexaenoyl-CoA [peroxisome]
   Genes: ACOX1

60. (No1)
   3-oxo-all-cis-6,9,12,15,18-tetracosapentaenoyl-CoA [peroxisome] + CoA [peroxisome] + 1.8769e-05 prot_P09110 [extracellular] + 1.8769e-05 prot_Q9ULV0 [extracellular] -> (4Z,7Z,10Z,13Z,16Z)-docosapentaenoyl-CoA [peroxisome] + acetyl-CoA [peroxisome]
   Genes: ACAA1 and MYO5B

61. (arm)
   H+ + linoleoyl-CoA + malonyl-CoA -> pmet_HMR_2423  (cytosol)
   Genes: ELOVL5 or ELOVL1 or ELOVL7 or ELOVL6 or ELOVL2

62. (No1)
   0.00010288 prot_Q9NYP7 [extracellular] + pmet_HMR_2423 [cytosol] -> 3-oxoeicosa-cis,cis-11,14-dienoyl-CoA [cytosol] + CO2 [cytosol] + CoA [cytosol]
   Genes: ELOVL5

63. (No1)
   3-oxoeicosa-cis,cis-11,14-dienoyl-CoA [cytosol] + H+ [cytosol] + NADPH [cytosol] + 4.7893e-05 prot_Q53GQ0 [extracellular] -> (3S)-hydroxy-eicosa-cis,cis-11,14-dienoyl-CoA [cytosol] + NADP+ [cytosol]
   Genes: HSD17B12

64. (arm)
   (3S)-hydroxy-eicosa-cis,cis-11,14-dienoyl-CoA -> pmet_HMR_2428  (cytosol)
   Genes: HACD3 or HIGD2A or HACD1 or HACD2

65. (No1)
   6.6138e-11 prot_Q9P035 [extracellular] + pmet_HMR_2428 [cytosol] -> H2O [cytosol] + trans,cis,cis-2,11,14-eicosatrienoyl-CoA [cytosol]
   Genes: HACD3

66. (No1)
   H+ [cytosol] + NADPH [cytosol] + trans,cis,cis-2,11,14-eicosatrienoyl-CoA [cytosol] + 0.0016244 prot_Q9NZ01 [extracellular] -> (11Z,14Z)-eicosadienoyl-CoA [cytosol] + NADP+ [cytosol]
   Genes: TECR

67. (arm)
   (11Z,14Z)-eicosadienoyl-CoA + H+ + malonyl-CoA -> pmet_HMR_2433  (cytosol)
   Genes: ELOVL5 or ELOVL1 or ELOVL7 or ELOVL6 or ELOVL2

68. (No1)
   0.00010288 prot_Q9NYP7 [extracellular] + pmet_HMR_2433 [cytosol] -> 3-oxodocasa-cis,cis-13,16-dienoyl-CoA [cytosol] + CO2 [cytosol] + CoA [cytosol]
   Genes: ELOVL5

69. (No1)
   3-oxodocasa-cis,cis-13,16-dienoyl-CoA [cytosol] + H+ [cytosol] + NADPH [cytosol] + 4.7893e-05 prot_Q53GQ0 [extracellular] -> (3S)-hydroxy-docasa-cis,cis-13,16-dienoyl-CoA [cytosol] + NADP+ [cytosol]
   Genes: HSD17B12

70. (arm)
   (3S)-hydroxy-docasa-cis,cis-13,16-dienoyl-CoA -> pmet_HMR_2435  (cytosol)
   Genes: HACD3 or HIGD2A or HACD1 or HACD2

71. (No1)
   6.6138e-11 prot_Q9P035 [extracellular] + pmet_HMR_2435 [cytosol] -> H2O [cytosol] + trans,cis,cis-2,13,16-docasatrienoyl-CoA [cytosol]
   Genes: HACD3

72. (No1)
   H+ [cytosol] + NADPH [cytosol] + trans,cis,cis-2,13,16-docasatrienoyl-CoA [cytosol] + 0.0016244 prot_Q9NZ01 [extracellular] -> (13Z,16Z)-docosadienoyl-CoA [cytosol] + NADP+ [cytosol]
   Genes: TECR

73. (No2)
   6.6138e-11 prot_Q9BW72 [extracellular] + pmet_HMR_2435 [cytosol] -> H2O [cytosol] + trans,cis,cis-2,13,16-docasatrienoyl-CoA [cytosol]
   Genes: HIGD2A

74. (No3)
   6.6138e-11 prot_B0YJ81 [extracellular] + pmet_HMR_2435 [cytosol] -> H2O [cytosol] + trans,cis,cis-2,13,16-docasatrienoyl-CoA [cytosol]
   Genes: HACD1

75. (No4)
   6.6138e-11 prot_Q6Y1H2 [extracellular] + pmet_HMR_2435 [cytosol] -> H2O [cytosol] + trans,cis,cis-2,13,16-docasatrienoyl-CoA [cytosol]
   Genes: HACD2

76. (No2)
   0.00010288 prot_Q9BW60 [extracellular] + pmet_HMR_2433 [cytosol] -> 3-oxodocasa-cis,cis-13,16-dienoyl-CoA [cytosol] + CO2 [cytosol] + CoA [cytosol]
   Genes: ELOVL1

77. (No3)
   0.00010288 prot_A1L3X0 [extracellular] + pmet_HMR_2433 [cytosol] -> 3-oxodocasa-cis,cis-13,16-dienoyl-CoA [cytosol] + CO2 [cytosol] + CoA [cytosol]
   Genes: ELOVL7

78. (No4)
   0.00010288 prot_Q9H5J4 [extracellular] + pmet_HMR_2433 [cytosol] -> 3-oxodocasa-cis,cis-13,16-dienoyl-CoA [cytosol] + CO2 [cytosol] + CoA [cytosol]
   Genes: ELOVL6

79. (No5)
   0.00010288 prot_Q9NXB9 [extracellular] + pmet_HMR_2433 [cytosol] -> 3-oxodocasa-cis,cis-13,16-dienoyl-CoA [cytosol] + CO2 [cytosol] + CoA [cytosol]
   Genes: ELOVL2

80. (No2)
   6.6138e-11 prot_Q9BW72 [extracellular] + pmet_HMR_2428 [cytosol] -> H2O [cytosol] + trans,cis,cis-2,11,14-eicosatrienoyl-CoA [cytosol]
   Genes: HIGD2A

81. (No3)
   6.6138e-11 prot_B0YJ81 [extracellular] + pmet_HMR_2428 [cytosol] -> H2O [cytosol] + trans,cis,cis-2,11,14-eicosatrienoyl-CoA [cytosol]
   Genes: HACD1

82. (No4)
   6.6138e-11 prot_Q6Y1H2 [extracellular] + pmet_HMR_2428 [cytosol] -> H2O [cytosol] + trans,cis,cis-2,11,14-eicosatrienoyl-CoA [cytosol]
   Genes: HACD2

83. (No2)
   0.00010288 prot_Q9BW60 [extracellular] + pmet_HMR_2423 [cytosol] -> 3-oxoeicosa-cis,cis-11,14-dienoyl-CoA [cytosol] + CO2 [cytosol] + CoA [cytosol]
   Genes: ELOVL1

84. (No3)
   0.00010288 prot_A1L3X0 [extracellular] + pmet_HMR_2423 [cytosol] -> 3-oxoeicosa-cis,cis-11,14-dienoyl-CoA [cytosol] + CO2 [cytosol] + CoA [cytosol]
   Genes: ELOVL7

85. (No4)
   0.00010288 prot_Q9H5J4 [extracellular] + pmet_HMR_2423 [cytosol] -> 3-oxoeicosa-cis,cis-11,14-dienoyl-CoA [cytosol] + CO2 [cytosol] + CoA [cytosol]
   Genes: ELOVL6

86. (No5)
   0.00010288 prot_Q9NXB9 [extracellular] + pmet_HMR_2423 [cytosol] -> 3-oxoeicosa-cis,cis-11,14-dienoyl-CoA [cytosol] + CO2 [cytosol] + CoA [cytosol]
   Genes: ELOVL2

87. (arm)
   FAD + gamma-linolenoyl-CoA -> pmet_HMR_3452  (mitochondria)
   Genes: ACADVL or ACADM or ACAD9

88. (No1)
   6.825e-06 prot_P49748 [extracellular] + pmet_HMR_3452 [mitochondria] -> (2E,6Z,9Z,12Z)-octadecatetraenoyl-CoA [mitochondria] + FADH2 [mitochondria]
   Genes: ACADVL

89. (No1)
   (2E,6Z,9Z,12Z)-octadecatetraenoyl-CoA [mitochondria] + H2O [mitochondria] + 4.9017e-08 prot_P30084 [extracellular] + 4.9017e-08 prot_P40939 [extracellular] + 4.9017e-08 prot_Q08426 [extracellular] -> 3(S)-hydroxy-(6Z,9Z,12Z)-octadecatrienoyl-CoA [mitochondria]
   Genes: HADHA and EHHADH and ECHS1

90. (No1)
   3(S)-hydroxy-(6Z,9Z,12Z)-octadecatrienoyl-CoA [mitochondria] + NAD+ [mitochondria] + 1.5288e-07 prot_P40939 [extracellular] + 1.5288e-07 prot_Q16836 [extracellular] + 1.5288e-07 prot_Q99714 [extracellular] -> 3-oxo-(6Z,9Z,12Z)-octadecatrienoyl-CoA [mitochondria] + H+ [mitochondria] + NADH [mitochondria]
   Genes: HSD17B10 and HADHA and HADH

91. (reversible) (No1)
   3-oxo-(6Z,9Z,12Z)-octadecatrienoyl-CoA [mitochondria] + H+ [mitochondria] + NADH [mitochondria] + 5.4466e-07 prot_P40939 [extracellular] + 5.4466e-07 prot_Q16836 [extracellular] + 5.4466e-07 prot_Q99714 [extracellular] -> 3(S)-hydroxy-(6Z,9Z,12Z)-octadecatrienoyl-CoA [mitochondria] + NAD+ [mitochondria]
   Genes: HSD17B10 and HADHA and HADH

92. (reversible) (No1)
   3-oxo-(6Z,9Z,12Z)-octadecatrienoyl-CoA [mitochondria] + CoA [mitochondria] + 1.8769e-05 prot_P40939 [extracellular] + 1.8769e-05 prot_P42765 [extracellular] + 1.8769e-05 prot_P55084 [extracellular] -> (4Z,7Z,10Z)-hexadecatrienoyl-CoA [mitochondria] + acetyl-CoA [mitochondria]
   Genes: HADHA and HADHB and ACAA2

93. (No1)
   (4Z,7Z,10Z)-hexadecatrienoyl-CoA [mitochondria] + acetyl-CoA [mitochondria] + 0.00019841 prot_P40939 [extracellular] + 0.00019841 prot_P42765 [extracellular] + 0.00019841 prot_P55084 [extracellular] -> 3-oxo-(6Z,9Z,12Z)-octadecatrienoyl-CoA [mitochondria] + CoA [mitochondria]
   Genes: HADHA and HADHB and ACAA2

94. (arm)
   (4Z,7Z,10Z)-hexadecatrienoyl-CoA + O2 -> pmet_HMR_3456  (mitochondria)
   Genes: ACADVL or ACADM or ACAD9

95. (No1)
   6.825e-06 prot_P49748 [extracellular] + pmet_HMR_3456 [mitochondria] -> (2E,4Z,7Z,10Z)-hexadecatetraenoyl-CoA [mitochondria] + H2O2 [mitochondria]
   Genes: ACADVL

96. (arm)
   (2E,4Z,7Z,10Z)-hexadecatetraenoyl-CoA + H+ + NADPH -> pmet_HMR_3457  (mitochondria)
   Genes: DECR1 or DECR2

97. (No1)
   pmet_HMR_3457 [mitochondria] + 2.924e-05 prot_Q16698 [extracellular] -> (3Z,7Z,10Z)-hexadecatrienoyl-CoA [mitochondria] + NADP+ [mitochondria]
   Genes: DECR1

98. (arm)
   (3Z,7Z,10Z)-hexadecatrienoyl-CoA -> pmet_HMR_3458  (mitochondria)
   Genes: ECI1 or ECI2

99. (No1)
   1.0175e-05 prot_P42126 [extracellular] + pmet_HMR_3458 [mitochondria] -> trans,cis,cis-2,7,10-hexadecatrienoyl-CoA [mitochondria]
   Genes: ECI1

100. (No2)
   1.0175e-05 prot_O75521 [extracellular] + pmet_HMR_3458 [mitochondria] -> trans,cis,cis-2,7,10-hexadecatrienoyl-CoA [mitochondria]
   Genes: ECI2

101. (reversible) (arm)
   (3Z,7Z,10Z)-hexadecatrienoyl-CoA + NADP+ -> pmet_HMR_3457_REV  (mitochondria)
   Genes: DECR1 or DECR2

102. (reversible) (No1)
   6.4094e-05 prot_Q16698 [extracellular] + pmet_HMR_3457_REV [mitochondria] -> (2E,4Z,7Z,10Z)-hexadecatetraenoyl-CoA [mitochondria] + H+ [mitochondria] + NADPH [mitochondria]
   Genes: DECR1

103. (reversible) (No2)
   6.4094e-05 prot_Q9NUI1 [extracellular] + pmet_HMR_3457_REV [mitochondria] -> (2E,4Z,7Z,10Z)-hexadecatetraenoyl-CoA [mitochondria] + H+ [mitochondria] + NADPH [mitochondria]
   Genes: DECR2

104. (No2)
   pmet_HMR_3457 [mitochondria] + 2.924e-05 prot_Q9NUI1 [extracellular] -> (3Z,7Z,10Z)-hexadecatrienoyl-CoA [mitochondria] + NADP+ [mitochondria]
   Genes: DECR2

105. (No2)
   1.4468e-05 prot_P11310 [extracellular] + pmet_HMR_3456 [mitochondria] -> (2E,4Z,7Z,10Z)-hexadecatetraenoyl-CoA [mitochondria] + H2O2 [mitochondria]
   Genes: ACADM

106. (No3)
   2.8637e-08 prot_Q9H845 [extracellular] + pmet_HMR_3456 [mitochondria] -> (2E,4Z,7Z,10Z)-hexadecatetraenoyl-CoA [mitochondria] + H2O2 [mitochondria]
   Genes: ACAD9

107. (No2)
   1.4468e-05 prot_P11310 [extracellular] + pmet_HMR_3452 [mitochondria] -> (2E,6Z,9Z,12Z)-octadecatetraenoyl-CoA [mitochondria] + FADH2 [mitochondria]
   Genes: ACADM

108. (No3)
   2.8637e-08 prot_Q9H845 [extracellular] + pmet_HMR_3452 [mitochondria] -> (2E,6Z,9Z,12Z)-octadecatetraenoyl-CoA [mitochondria] + FADH2 [mitochondria]
   Genes: ACAD9

Genes: FADS2, FADS1, FADS3, ELOVL5, ELOVL1, ELOVL7, ELOVL6, ELOVL2, TECR, HSD17B12, HACD3, HIGD2A, HACD1, HACD2, ACOX3, ACOX1, ACAA1, MYO5B, ACADVL, ACADM, ACAD9, HADHA, EHHADH, ECHS1, HSD17B10, HADH, HADHB, ACAA2, DECR1, DECR2, ECI1, ECI2

Subsystem: Omega-6 fatty acid metabolism